Lactobacillus plantarum WJL (Tjmoutinho/Lactobacillus): Reactions with no subsystem (part 2 of 2)
Organism: Lactiplantibacillus plantarum WJL
287 reactions and 248 genes.

143. 14-methyl-3-oxo-hexa-decanoyl-ACP:NADP+ oxidoreductase (rxn05380_c), EC 1.1.1.0
   NADPH + H+ + 14-methyl-3-oxo-hexa-decanoyl-ACP -> NADP + 14-methyl-3-hydroxy-hexa-decanoyl-ACP  (cytosol)

144. 14-methyl-3-hydroxy-hexa-decanoyl-ACP hydro-lyase (rxn05381_c), EC 4.2.1.0
   14-methyl-3-hydroxy-hexa-decanoyl-ACP -> H2O + 14-methyl-trans-hexa-dec-2-enoyl-ACP  (cytosol)

145. 14-methyl-trans-hexa-dec-2-enoyl-ACP:NAD+ oxidoreductase (A-specific) (rxn05438_c), EC 1.3.1.0
   NADH + H+ + 14-methyl-trans-hexa-dec-2-enoyl-ACP -> NAD + 14-methyl-hexa-decanoyl-ACP  (cytosol)
   Genes: 1350466_._4_._peg_._506

146. DNA replication (rxn13783_c)
   -> DNA replication  (cytosol)
   Genes: 1350466_._4_._peg_._2215 and 1350466_._4_._peg_._2216 and 1350466_._4_._peg_._2219 and 1350466_._4_._peg_._2220 and 1350466_._4_._peg_._2222 and 1350466_._4_._peg_._2850 and 1350466_._4_._peg_._2856 and 1350466_._4_._peg_._3301 and 1350466_._4_._peg_._356 and 1350466_._4_._peg_._447 and 1350466_._4_._peg_._463 and 1350466_._4_._peg_._649 and 1350466_._4_._peg_._650 and 1350466_._4_._peg_._657 and 1350466_._4_._peg_._682 and 1350466_._4_._peg_._692 and 1350466_._4_._peg_._693 and 1350466_._4_._peg_._700 and 1350466_._4_._peg_._890

147. ATP:guanidinoethyyl-methyl-phosphate phosphotransferase (rxn03046_c), EC 2.7.3.7
   ATP + Guanidinoethyl methyl phosphate <-> ADP + H+ + N'-Phosphoguanidinoethyl methyl phosphate  (cytosol)
   Genes: 1350466_._4_._peg_._2986

148. ATP:D-ribose-5-phosphate 1-phosphotransferase (rxn00771_c), EC 2.7.1.18
   ATP + H+ + ribose-5-phosphate <-> ADP + Ribose 1,5-bisphosphate  (cytosol)
   Genes: 1350466_._4_._peg_._1114

149. isopentadecanoyl-lipoteichoic acid synthesis (n=24), linked, glucose substituted (rxn10304_c), EC 2.4.1.52
   24 UDP-glucose + Isopentadecanoyllipoteichoic acid (n=24), linked, unsubstituted <-> 24 UDP + Isopentadecanoyllipoteichoic acid (n=24), linked, glucose substituted  (cytosol)
   Genes: 1350466_._4_._peg_._207 or 1350466_._4_._peg_._212 or 1350466_._4_._peg_._213 or 1350466_._4_._peg_._214

150. isohexadecanoyl-phosphatidate cytidylyltransferase (rxn10225_c), EC 2.7.7.41
   CTP + 1,2-diisohexadecanoyl-sn-glycerol 3-phosphate <-> PPi + H+ + CDP-1,2-diisohexadecanoylglycerol  (cytosol)
   Genes: 1350466_._4_._peg_._817

151. rxn03463 (rxn03463_c), EC 2.4.99.8
   CMP-N-acetylneuraminate + GT1a <-> CMP + H+ + GQ1  (cytosol)
   Genes: 1350466_._4_._peg_._435

152. Acylneuraminyl hydrolase (rxn03465_c), EC 3.2.1.18
   Neu5Ac + GT1b <-> H2O + GQ1  (cytosol)
   Genes: 1350466_._4_._peg_._2160

153. Lactose galactohydrolase (rxn00816_c), EC 3.2.1.108, 3.2.1.23
   H2O + LACT <-> D-Glucose + Galactose  (cytosol)
   Genes: 1350466_._4_._peg_._2029 or 1350466_._4_._peg_._2016 or 1350466_._4_._peg_._2030 or 1350466_._4_._peg_._2016

154. Maltodextrin glucosidase (maltopentaose) (rxn08934_c)
   H2O + Maltopentaose <-> D-Glucose + Maltotetraose  (cytosol)
   Genes: 1350466_._4_._peg_._2386 or 1350466_._4_._peg_._2401 or 1350466_._4_._peg_._2404

155. Maltodextrin glucosidase (maltohexaose) (rxn08935_c)
   H2O + Maltohexaose <-> D-Glucose + Maltopentaose  (cytosol)
   Genes: 1350466_._4_._peg_._2386 or 1350466_._4_._peg_._2401 or 1350466_._4_._peg_._2404

156. Maltodextrin glucosidase (maltotetraose) (rxn08933_c)
   H2O + Maltotetraose <-> D-Glucose + Amylotriose  (cytosol)
   Genes: 1350466_._4_._peg_._2386 or 1350466_._4_._peg_._2401 or 1350466_._4_._peg_._2404

157. D-glucose aldose-ketose-isomerase (rxn00223_c), EC 5.3.1.5
   D-Glucose <-> D-Fructose  (cytosol)
   Genes: 1350466_._4_._peg_._1212

158. ATP:D-fructose 6-phosphotransferase (rxn00547_c), EC 2.7.1.1, 2.7.1.4
   ATP + D-Fructose <-> ADP + H+ + D-fructose-6-phosphate  (cytosol)
   Genes: 1350466_._4_._peg_._1833 or 1350466_._4_._peg_._2167 or 1350466_._4_._peg_._2397

159. ITP:D-fructose-6-phosphate 1-phosphotransferase (rxn00557_c), EC 2.7.1.11
   ITP + D-fructose-6-phosphate <-> H+ + IDP + D-fructose-1,6-bisphosphate  (cytosol)
   Genes: 1350466_._4_._peg_._231 or 1350466_._4_._peg_._3138

160. UTP:D-fructose-6-phosphate 1-phosphotransferase (rxn00556_c), EC 2.7.1.11
   UTP + D-fructose-6-phosphate <-> UDP + H+ + D-fructose-1,6-bisphosphate  (cytosol)
   Genes: 1350466_._4_._peg_._231 or 1350466_._4_._peg_._3138

161. ADP:D-fructose-6-phosphate 1-phosphotransferase (rxn04043_c), EC 2.7.1.146
   ADP + D-fructose-6-phosphate <-> AMP + 2 H+ + D-fructose-1,6-bisphosphate  (cytosol)
   Genes: 1350466_._4_._peg_._2189 or 1350466_._4_._peg_._999

162. CTP:D-fructose-6-phosphate 1-phosphotransferase (rxn00554_c), EC 2.7.1.11
   CTP + D-fructose-6-phosphate <-> H+ + CDP + D-fructose-1,6-bisphosphate  (cytosol)
   Genes: 1350466_._4_._peg_._231 or 1350466_._4_._peg_._3138

163. D-Mannitol-1-phosphate:NAD+ 5-oxidoreductase (rxn00546_c), EC 1.1.1.17
   NAD + D-mannitol-1-phosphate <-> NADH + H+ + D-fructose-6-phosphate  (cytosol)
   Genes: 1350466_._4_._peg_._2439 or 1350466_._4_._peg_._2439

164. D-mannose-6-phosphate aldose-ketose-isomerase (rxn00559_c), EC 5.3.1.8
   D-mannose-6-phosphate <-> D-fructose-6-phosphate  (cytosol)
   Genes: 1350466_._4_._peg_._1117

165. D-glucose-6-phosphate aldose-ketose-isomerase (rxn00558_c), EC 5.3.1.9
   D-glucose-6-phosphate <-> D-fructose-6-phosphate  (cytosol)
   Genes: 1350466_._4_._peg_._1212

166. Maltodextrin glucosidase (maltoheptaose) (rxn08936_c)
   H2O + Maltoheptaose <-> D-Glucose + Maltohexaose  (cytosol)
   Genes: 1350466_._4_._peg_._2386 or 1350466_._4_._peg_._2401 or 1350466_._4_._peg_._2404

167. beta-glucosidase (methyl-alpha-D-glucoside) (rxn09978_c), EC 3.2.1.21
   H2O + alpha-Methyl-D-glucoside <-> D-Glucose + Methanol  (cytosol)
   Genes: 1350466_._4_._peg_._2160

168. beta-glucosidase (rxn09979_c), EC 3.2.1.21
   H2O + beta-Methylglucoside <-> D-Glucose + Methanol  (cytosol)
   Genes: 1350466_._4_._peg_._2160

169. Gal-beta1->3GalNAc-beta1->4Gal-beta1->4Glc-beta1->1'Cer galactohydrolase (rxn03462_c), EC 3.2.1.23
   H2O + GA1 <-> Galactose + GA2  (cytosol)
   Genes: 1350466_._4_._peg_._2016

170. rxn06752 (rxn06752_c), EC 3.2.1.18
   H2O + GM2 <-> Neu5Ac + GA2  (cytosol)
   Genes: 1350466_._4_._peg_._2160

171. rxn06394 (rxn06394_c), EC 3.2.1.18
   Neu5Ac + LacCer <-> H2O + GM3  (cytosol)
   Genes: 1350466_._4_._peg_._2160

172. rxn03467 (rxn03467_c), EC 3.2.1.18
   H2O + GT1b <-> Neu5Ac + GD1b  (cytosol)
   Genes: 1350466_._4_._peg_._2160

173. rxn06760 (rxn06760_c), EC 3.2.1.18
   Neu5Ac + GM1 <-> H2O + GD1a  (cytosol)
   Genes: 1350466_._4_._peg_._2160

174. rxn03185 (rxn03185_c), EC 2.4.99.8
   CMP-N-acetylneuraminate + GD1a <-> CMP + H+ + GT1b  (cytosol)
   Genes: 1350466_._4_._peg_._435

175. rxn06759 (rxn06759_c), EC 2.4.99.8
   CMP-N-acetylneuraminate + GM1 <-> CMP + H+ + GD1b  (cytosol)
   Genes: 1350466_._4_._peg_._435

176. ATP:nucleoside-phosphate phosphotransferase (rxn05814_c), EC 2.7.4.4
   ATP + Nucleoside phosphate <-> ADP + NDP  (cytosol)
   Genes: 1350466_._4_._peg_._444

177. myristoyl-lipoteichoic acid synthesis (n=24), unlinked, D-alanine substituted (rxn10317_c)
   24 ATP + 24 D-Alanine + Myristoyllipoteichoic acid (n=24), linked, unsubstituted -> 24 PPi + 24 AMP + 50 H+ + Myristoyllipoteichoic acid (n=24), linked, D-alanine substituted  (cytosol)
   Genes: 1350466_._4_._peg_._786

178. L-Serine hydro-lyase (adding homocysteine) (rxn00953_c), EC 4.2.1.22
   L-Serine + Homocysteine <-> H2O + Cystathionine  (cytosol)
   Genes: 1350466_._4_._peg_._2459 or 1350466_._4_._peg_._2459

179. CDP-diacylglycerol synthetase (n-C14:1) (rxn08308_c), EC 2.7.7.41
   CTP + 1,2-ditetradec-7-enoyl-sn-glycerol 3-phosphate <-> PPi + H+ + CDP-1,2-ditetradec-7-enoylglycerol  (cytosol)
   Genes: 1350466_._4_._peg_._817

180. NADH dehydrogenase (menaquinone-8 & 0 protons) (rxn08971_c), EC 1.6.5.3
   NADH + H+ + Menaquinone 8 -> NAD + Menaquinol 8  (cytosol)
   Genes: 1350466_._4_._peg_._2508

181. quinone reductase (rxn08976_c), EC 1.6.5.2, 1.6.5.3
   NADH + H+ + 2-Demethylmenaquinone 8 <-> NAD + 2-Demethylmenaquinol 8  (cytosol)
   Genes: 1350466_._4_._peg_._2508

182. rxn02687 (rxn02687_c), EC 1.1.1.379, 1.2.1.-
   NAD + (R)-Mandelate <-> NADH + H+ + Benzoylformate  (cytosol)
   Genes: 1350466_._4_._peg_._1268

183. ATP:sedoheptulose 1-phosphotransferase (rxn02703_c), EC 2.7.1.3
   ATP + Volemulose <-> ADP + Sedoheptulose 1-phosphate  (cytosol)
   Genes: 1350466_._4_._peg_._3043

184. reduced-riboflavin:NAD+ oxidoreductase (rxn08521_c), EC 1.5.1.30, 1.5.1.41
   NADH + 2 H+ + Riboflavin <-> NAD + Reduced riboflavin  (cytosol)
   Genes: 1350466_._4_._peg_._432

185. 2-Acetolactate carboxy-lyase (rxn02113_c), EC 4.1.1.5
   H+ + ALCTT -> CO2 + ACTN  (cytosol)
   Genes: 1350466_._4_._peg_._796

186. NAD kinase (dTTP) (rxn10060_c), EC 2.7.1.23
   NAD + TTP <-> NADP + H+ + dTDP  (cytosol)
   Genes: 1350466_._4_._peg_._970

187. methionyl aminopeptidase (rxn12638_c)
   H2O + gly-pro-L -> Glycine + L-Proline  (cytosol)
   Genes: 1350466_._4_._peg_._2460 or 1350466_._4_._peg_._428

188. isotetradecanoyl-phosphatidate cytidylyltransferase (rxn10222_c), EC 2.7.7.41
   CTP + 1,2-diisotetradecanoyl-sn-glycerol 3-phosphate <-> PPi + H+ + CDP-1,2-diisotetradecanoylglycerol  (cytosol)
   Genes: 1350466_._4_._peg_._817

189. lactate oxidation (rxn08792_c), EC 1.1.2.3
   L-Lactate + Ubiquinone-8 -> Pyruvate + Ubiquinol-8  (cytosol)
   Genes: 1350466_._4_._peg_._1087 or 1350466_._4_._peg_._2546 or 1350466_._4_._peg_._2701 or 1350466_._4_._peg_._3266 or 1350466_._4_._peg_._3461

190. 2-Acetolactate pyruvate-lyase (carboxylating) (rxn02185_c), EC 2.2.1.6
   TPP + ALCTT <-> Pyruvate + 2-Hydroxyethyl-ThPP  (cytosol)
   Genes: 1350466_._4_._peg_._3133

191. Biuret amidohydrolase (rxn03848_c), EC 3.5.1.84
   H2O + H+ + Biuret <-> CO2 + NH3 + Urea  (cytosol)
   Genes: 1350466_._4_._peg_._1580 or 1350466_._4_._peg_._912

192. D-ribose aldose-ketose-isomerase (rxn00798_c), EC 5.3.1.20
   D-Ribose <-> D-Ribulose  (cytosol)
   Genes: 1350466_._4_._peg_._483

193. isopentadecanoyl-lipoteichoic acid synthesis (n=24), unlinked, D-alanine substituted (rxn10322_c)
   24 ATP + 24 D-Alanine + Isopentadecanoyllipoteichoic acid (n=24), linked, unsubstituted -> 24 PPi + 24 AMP + 48 H+ + Isopentadecanoyllipoteichoic acid (n=24), linked, D-alanine substituted  (cytosol)
   Genes: 1350466_._4_._peg_._786

194. 14-methyl-trans-pentadec-2-enoyl-ACP:NAD+ oxidoreductase (A-specific) (rxn05450_c), EC 1.3.1.0
   NADH + H+ + 14-methyl-trans-pentadec-2-enoyl-ACP -> NAD + 14-methyl-pentadecanoyl-ACP  (cytosol)
   Genes: 1350466_._4_._peg_._506

195. Undecaprenyl-diphospho-N-acetylmuramoyl-(N-acetylglucosamine)- (rxn03406_c), EC 6.3.1.2
   ATP + NH3 + Undecaprenyl-diphospho-N-acetylmuramoyl-(N-acetylglucosamine)-L-alanyl-D-glutamyl-L-lysyl-D-alanyl-D-alanine -> ADP + Phosphate + H+ + Undecaprenyl-diphospho-N-acetylmuramoyl-(N-acetylglucosamine)-L-alanyl-D-glutaminyl-L-lysyl-D-alanyl-D-alanine  (cytosol)
   Genes: 1350466_._4_._peg_._416

196. 10-methyl-trans-undec-2-enoyl-ACP:NAD+ oxidoreductase (A-specific) (rxn05448_c), EC 1.3.1.0
   NADH + H+ + 10-methyl-trans-undec-2-enoyl-ACP -> NAD + 10-methyl-undecanoyl-ACP  (cytosol)
   Genes: 1350466_._4_._peg_._506

197. 10-methyl-undecanoyl-ACP:malonyl-[acyl-carrier-protein] C-acyltransferase (decarboxylating) (rxn05425_c), EC 2.3.1.0
   Malonyl-acyl-carrierprotein- + 10-methyl-undecanoyl-ACP -> CO2 + ACP + 12-methyl-3-oxo-tridecanoyl-ACP  (cytosol)
   Genes: (1350466_._4_._peg_._2749 or 1350466_._4_._peg_._496) and 1350466_._4_._peg_._500

198. 6-methyl-trans-hept-2-enoyl-ACP:NAD+ oxidoreductase (A-specific) (rxn05446_c), EC 1.3.1.0
   NADH + H+ + 6-methyl-trans-hept-2-enoyl-ACP -> NAD + 6-methyl-heptanoyl-ACP  (cytosol)
   Genes: 1350466_._4_._peg_._506

199. 6-methyl-heptanoyl-ACP:malonyl-[acyl-carrier-protein] C-acyltransferase (decarboxylating) (rxn05417_c), EC 2.3.1.0
   Malonyl-acyl-carrierprotein- + 6-methyl-heptanoyl-ACP -> CO2 + ACP + 8-methyl-3-oxo-nonanoyl-ACP  (cytosol)
   Genes: (1350466_._4_._peg_._2749 or 1350466_._4_._peg_._496) and 1350466_._4_._peg_._500

200. guanylate kinase (GMP:dATP) (rxn09562_c)
   H+ + dATP + GMP <-> GDP + dADP  (cytosol)
   Genes: 1350466_._4_._peg_._444

201. rxn03282 (rxn03282_c), EC 1.1.1.1
   NAD + 5beta-Cholestane-3alpha,7alpha,26-triol <-> NADH + H+ + 3alpha,7alpha-Dihydroxy-5beta-cholestan-26-al  (cytosol)
   Genes: 1350466_._4_._peg_._1521 or 1350466_._4_._peg_._1680 or 1350466_._4_._peg_._2191 or 1350466_._4_._peg_._2525 or 1350466_._4_._peg_._491

202. Isomaltose 6-alpha-D-glucanohydrolase (rxn01259_c), EC 3.2.1.10
   H2O + Brachiose -> 2 D-Glucose  (cytosol)
   Genes: 1350466_._4_._peg_._2386 or 1350466_._4_._peg_._2401 or 1350466_._4_._peg_._2404

203. RNA transcription (rxn13784_c)
   -> RNA transcription  (cytosol)
   Genes: 1350466_._4_._peg_._2213 and 1350466_._4_._peg_._2270 and 1350466_._4_._peg_._2271 and 1350466_._4_._peg_._3144 and 1350466_._4_._peg_._3145 and 1350466_._4_._peg_._3176 and 1350466_._4_._peg_._462 and 1350466_._4_._peg_._754 and 1350466_._4_._peg_._810

204. farnesyl-diphosphate:farnesyl-diphosphate farnesyltransferase (4,4'-diapophytoene forming) (rxn11684_c), EC 2.5.1.96
   2 PPi + 2 H+ + Dehydrosqualene -> 2 Farnesyldiphosphate  (cytosol)
   Genes: 1350466_._4_._peg_._1860

205. N-Methylhexanamide amidohydrolase (rxn02584_c), EC 3.5.1.39
   H2O + N-Methylhexanamide <-> Methanamine + Hexanoate  (cytosol)
   Genes: 1350466_._4_._peg_._1040

206. CDP-diacylglycerol synthetase (n-C12:0) (rxn08306_c), EC 2.7.7.41
   CTP + 1,2-didodecanoyl-sn-glycerol 3-phosphate <-> PPi + H+ + CDP-1,2-didodecanoylglycerol  (cytosol)
   Genes: 1350466_._4_._peg_._817

207. alpha-D-Hexose 1-phosphate 1,6-phosphomutase (rxn02379_c), EC 5.4.2.2
   alpha-D-Hexose 1-phosphate <-> alpha-D-Hexose 6-phosphate  (cytosol)
   Genes: 1350466_._4_._peg_._2241 or 1350466_._4_._peg_._2292

208. aldehyde dehydrogenase (aminoacetaldehyde, NAD) (rxn05735_c)
   H2O + NAD + Aminoacetaldehyde -> NADH + Glycine + 2 H+  (cytosol)
   Genes: 1350466_._4_._peg_._2278

209. Acetyl-CoA:maltose O-acetyltransferase (rxn01133_c), EC 2.3.1.79
   Acetyl-CoA + Maltose -> CoA + Acetyl-maltose  (cytosol)
   Genes: 1350466_._4_._peg_._2085

210. isotetradecanoyl-lipoteichoic acid synthesis (n=24), unlinked, D-alanine substituted (rxn10321_c)
   24 ATP + 24 D-Alanine + Isotetradecanoyllipoteichoic acid (n=24), linked, unsubstituted -> 24 PPi + 24 AMP + 48 H+ + Isotetradecanoyllipoteichoic acid (n=24), linked, D-alanine substituted  (cytosol)
   Genes: 1350466_._4_._peg_._786

211. aminopeptidase (rxn12643_c), EC 3.4.13.18
   H2O + Ala-Leu -> L-Alanine + L-Leucine  (cytosol)
   Genes: 1350466_._4_._peg_._2460 or 1350466_._4_._peg_._428

212. Secondary_alcohol:NAD+ oxidoreductase (rxn05872_c), EC 1.1.1.1
   NAD + Secondary alcohol <-> NADH + H+ + Ketone  (cytosol)
   Genes: 1350466_._4_._peg_._1521 or 1350466_._4_._peg_._1680 or 1350466_._4_._peg_._2191 or 1350466_._4_._peg_._2525 or 1350466_._4_._peg_._491

213. myristoyl-lipoteichoic acid synthesis (n=24), linked, glucose substituted (rxn10299_c), EC 2.4.1.52
   24 UDP-glucose + Myristoyllipoteichoic acid (n=24), linked, unsubstituted <-> 24 UDP + Myristoyllipoteichoic acid (n=24), linked, glucose substituted  (cytosol)
   Genes: 1350466_._4_._peg_._207 or 1350466_._4_._peg_._212 or 1350466_._4_._peg_._213 or 1350466_._4_._peg_._214

214. Protein biosynthesis (rxn13782_c)
   -> Protein biosynthesis  (cytosol)
   Genes: (1350466_._4_._peg_._2663 or 1350466_._4_._peg_._3139) and (1350466_._4_._peg_._2772 or 1350466_._4_._peg_._405) and (1350466_._4_._peg_._3091 or 1350466_._4_._peg_._563) and (1350466_._4_._peg_._3190 or 1350466_._4_._peg_._3248) and 1350466_._4_._peg_._1022 and 1350466_._4_._peg_._1057 and 1350466_._4_._peg_._1066 and 1350466_._4_._peg_._1466 and 1350466_._4_._peg_._218 and 1350466_._4_._peg_._2214 and 1350466_._4_._peg_._2221 and 1350466_._4_._peg_._2223 and 1350466_._4_._peg_._2225 and 1350466_._4_._peg_._2614 and 1350466_._4_._peg_._2634 and 1350466_._4_._peg_._2672 and 1350466_._4_._peg_._2708 and 1350466_._4_._peg_._2713 and 1350466_._4_._peg_._273 and 1350466_._4_._peg_._2766 and 1350466_._4_._peg_._2767 and 1350466_._4_._peg_._2777 and 1350466_._4_._peg_._2778 and 1350466_._4_._peg_._3147 and 1350466_._4_._peg_._3148 and 1350466_._4_._peg_._3151 and 1350466_._4_._peg_._3152 and 1350466_._4_._peg_._3153 and 1350466_._4_._peg_._3154 and 1350466_._4_._peg_._3155 and 1350466_._4_._peg_._3156 and 1350466_._4_._peg_._3157 and 1350466_._4_._peg_._3158 and 1350466_._4_._peg_._3159 and 1350466_._4_._peg_._3160 and 1350466_._4_._peg_._3161 and 1350466_._4_._peg_._3162 and 1350466_._4_._peg_._3163 and 1350466_._4_._peg_._3164 and 1350466_._4_._peg_._3165 and 1350466_._4_._peg_._3166 and 1350466_._4_._peg_._3167 and 1350466_._4_._peg_._3168 and 1350466_._4_._peg_._3169 and 1350466_._4_._peg_._3170 and 1350466_._4_._peg_._3174 and 1350466_._4_._peg_._3175 and 1350466_._4_._peg_._3177 and 1350466_._4_._peg_._3189 and 1350466_._4_._peg_._3304 and 1350466_._4_._peg_._3305 and 1350466_._4_._peg_._3306 and 1350466_._4_._peg_._357 and 1350466_._4_._peg_._359 and 1350466_._4_._peg_._360 and 1350466_._4_._peg_._394 and 1350466_._4_._peg_._395 and 1350466_._4_._peg_._425 and 1350466_._4_._peg_._427 and 1350466_._4_._peg_._448 and 1350466_._4_._peg_._456 and 1350466_._4_._peg_._467 and 1350466_._4_._peg_._471 and 1350466_._4_._peg_._756 and 1350466_._4_._peg_._757 and 1350466_._4_._peg_._764 and 1350466_._4_._peg_._771 and 1350466_._4_._peg_._772 and 1350466_._4_._peg_._822 and 1350466_._4_._peg_._888 and 1350466_._4_._peg_._889 and 1350466_._4_._peg_._941 and 1350466_._4_._peg_._964

215. aldehyde dehydrogenase (glyoxylate, NAD) (rxn05734_c)
   H2O + NAD + Glyoxalate <-> NADH + 2 H+ + Oxalate  (cytosol)
   Genes: 1350466_._4_._peg_._2278

216. CDP-diacylglycerol synthetase (n-C16:1) (rxn08310_c), EC 2.7.7.41
   CTP + 1,2-dihexadec-9-enoyl-sn-glycerol 3-phosphate <-> PPi + H+ + CDP-1,2-dihexadec-9-enoylglycerol  (cytosol)
   Genes: 1350466_._4_._peg_._817

217. anteisopentadecanoyl-phosphatidate cytidylyltransferase (rxn10224_c), EC 2.7.7.41
   CTP + 1,2-dianteisopentadecanoyl-sn-glycerol 3-phosphate <-> PPi + H+ + CDP-1,2-dianteisopentadecanoylglycerol  (cytosol)
   Genes: 1350466_._4_._peg_._817

218. palmitoyl-lipoteichoic acid synthesis (n=24), unlinked, D-alanine substituted (rxn10316_c)
   24 ATP + 24 D-Alanine + Palmitoyllipoteichoic acid (n=24), linked, unsubstituted -> 24 PPi + 24 AMP + 48 H+ + Palmitoyllipoteichoic acid (n=24), linked, D-alanine substituted  (cytosol)
   Genes: 1350466_._4_._peg_._786

219. isohexadecanoyl-lipoteichoic acid synthesis (n=24), unlinked, D-alanine substituted (rxn10324_c)
   24 ATP + 24 D-Alanine + Isohexadecanoyllipoteichoic acid (n=24), linked, unsubstituted -> 24 PPi + 24 AMP + 48 H+ + Isohexadecanoyllipoteichoic acid (n=24), linked, D-alanine substituted  (cytosol)
   Genes: 1350466_._4_._peg_._786

220. Maltodextrin glucosidase (dextrin) (rxn09989_c)
   5 H2O + Dextrin -> 6 D-Glucose  (cytosol)
   Genes: 1350466_._4_._peg_._2386 or 1350466_._4_._peg_._2401 or 1350466_._4_._peg_._2404

221. anteisopentadecanoyl-lipoteichoic acid synthesis (n=24), linked, glucose substituted (rxn10305_c), EC 2.4.1.52
   24 UDP-glucose + Anteisopentadecanoyllipoteichoic acid (n=24), linked, unsubstituted <-> 24 UDP + Anteisopentadecanoyllipoteichoic acid (n=24), linked, glucose substituted  (cytosol)
   Genes: 1350466_._4_._peg_._207 or 1350466_._4_._peg_._212 or 1350466_._4_._peg_._213 or 1350466_._4_._peg_._214

222. UDPglucosamine 4-epimerase (rxn02737_c), EC 5.1.3.16
   UDP-glucosamine <-> UDP-galactosamine  (cytosol)
   Genes: 1350466_._4_._peg_._2027 or 1350466_._4_._peg_._2860 or 1350466_._4_._peg_._3407 or 1350466_._4_._peg_._870

223. Arbutin 6-phosphate glucohydrolase (rxn08025_c), EC 3.2.1.86
   H2O + Arbutin-6P <-> D-glucose-6-phosphate + Quinol  (cytosol)
   Genes: 1350466_._4_._peg_._1438 or 1350466_._4_._peg_._1439 or 1350466_._4_._peg_._1645 or 1350466_._4_._peg_._1747 or 1350466_._4_._peg_._2056 or 1350466_._4_._peg_._2059 or 1350466_._4_._peg_._2060 or 1350466_._4_._peg_._2621 or 1350466_._4_._peg_._282

224. trehalose 6-phosphate:phosphate b-D-glucosyltransferase (rxn04020_c), EC 2.4.1.216
   Phosphate + Trehalose 6-phosphate <-> D-glucose-6-phosphate + beta-D-Glucose 1-phosphate  (cytosol)
   Genes: 1350466_._4_._peg_._2242

225. 6-phospho-beta-glucosidase (rxn09992_c)
   H2O + Salicin-6P -> D-glucose-6-phosphate + Saligenin  (cytosol)
   Genes: 1350466_._4_._peg_._1438 or 1350466_._4_._peg_._1439 or 1350466_._4_._peg_._1645 or 1350466_._4_._peg_._1747 or 1350466_._4_._peg_._2056 or 1350466_._4_._peg_._2059 or 1350466_._4_._peg_._2060 or 1350466_._4_._peg_._2621 or 1350466_._4_._peg_._282

226. citrate oxaloacetate-lyase (forming acetate from the pro-S carboxymethyl group of citrate) (rxn00265_c), EC 4.1.3.6
   Citrate <-> Acetate + Oxaloacetate  (cytosol)
   Genes: 1350466_._4_._peg_._3272 or 1350466_._4_._peg_._3273 or 1350466_._4_._peg_._3271

227. ATP:erythritol 4-phosphotransferase (rxn01754_c), EC 2.7.1.27
   ATP + Phycite <-> ADP + D-Erythritol 4-phosphate  (cytosol)
   Genes: 1350466_._4_._peg_._2563 or 1350466_._4_._peg_._2979

228. 3-Oxooctodecanoyl-ACP:malonyl-[acyl-carrier-protein] C-acyltransferase (decarboxylating) (rxn05460_c), EC 2.3.1.0
   hexadecanoyl-acp + Malonyl-acyl-carrierprotein- -> CO2 + ACP + 3-Oxooctodecanoyl-ACP  (cytosol)
   Genes: (1350466_._4_._peg_._2749 or 1350466_._4_._peg_._496) and 1350466_._4_._peg_._500

229. rxn04132 (rxn04132_c)
   H2O + 5-Hydroxyisourate -> CO2 + H+ + (R)-Allantoin  (cytosol)

230. L-Lactate dehydrogenase (menaquinone) (rxn08793_c), EC 1.1.2.3
   L-Lactate + Menaquinone 8 -> Pyruvate + Menaquinol 8  (cytosol)
   Genes: 1350466_._4_._peg_._1087 or 1350466_._4_._peg_._2546 or 1350466_._4_._peg_._2701 or 1350466_._4_._peg_._3266 or 1350466_._4_._peg_._3461

231. anteisopentadecanoyl-lipoteichoic acid synthesis (n=24), unlinked, D-alanine substituted (rxn10323_c)
   24 ATP + 24 D-Alanine + Anteisopentadecanoyllipoteichoic acid (n=24), linked, unsubstituted -> 24 PPi + 24 AMP + 47 H+ + Anteisopentadecanoyllipoteichoic acid (n=24), linked, D-alanine substituted  (cytosol)
   Genes: 1350466_._4_._peg_._786

232. Se-Adenosylselenohomocysteine hydrolase (rxn03378_c), EC 3.3.1.1
   H2O + Se-Adenosylselenohomocysteine <-> Adenosine + Selenohomocysteine  (cytosol)
   Genes: 1350466_._4_._peg_._486

233. L-Serine hydro-lyase (adding homocysteine) (rxn03380_c), EC 4.2.1.22
   L-Serine + Selenohomocysteine <-> H2O + Selenocystathionine  (cytosol)
   Genes: 1350466_._4_._peg_._2459

234. ATP:protein-L-histidine N(pi)-phosphotransferase (rxn06197_c), EC 2.7.13.1
   ATP + Protein histidine <-> ADP + H+ + Protein N-pros-phosphohistidine  (cytosol)
   Genes: 1350466_._4_._peg_._2420 or 1350466_._4_._peg_._2505 or 1350466_._4_._peg_._991

235. isotetradecanoyl-lipoteichoic acid synthesis (n=24), linked, glucose substituted (rxn10303_c), EC 2.4.1.52
   24 UDP-glucose + Isotetradecanoyllipoteichoic acid (n=24), linked, unsubstituted <-> 24 UDP + Isotetradecanoyllipoteichoic acid (n=24), linked, glucose substituted  (cytosol)
   Genes: 1350466_._4_._peg_._207 or 1350466_._4_._peg_._212 or 1350466_._4_._peg_._213 or 1350466_._4_._peg_._214

236. CDP-diacylglycerol synthetase (n-C18:1) (rxn08312_c), EC 2.7.7.41
   CTP + 1,2-dioctadec-11-enoyl-sn-glycerol 3-phosphate <-> PPi + H+ + CDP-1,2-dioctadec-11-enoylglycerol  (cytosol)
   Genes: 1350466_._4_._peg_._817

237. rxn06750 (rxn06750_c), EC 2.4.99.8
   CMP-N-acetylneuraminate + GM2 <-> CMP + H+ + GD2  (cytosol)
   Genes: 1350466_._4_._peg_._435

238. CDP-diacylglycerol synthetase (n-C16:0) (rxn08309_c), EC 2.7.7.41
   CTP + 1,2-dihexadecanoyl-sn-glycerol 3-phosphate <-> PPi + H+ + CDP-1,2-dihexadecanoylglycerol  (cytosol)
   Genes: 1350466_._4_._peg_._817

239. PPTT (rxn03892_c), EC 2.5.1.-, 2.5.1.33
   Isopentenyldiphosphate + pendp -> PPi + H+ + all-trans-Hexaprenyl diphosphate  (cytosol)
   Genes: (1350466_._4_._peg_._3178 or 1350466_._4_._peg_._3293) or 1350466_._4_._peg_._3179

240. trans-hexaprenyltranstransferase (rxn03891_c), EC 2.5.1.-, 2.5.1.30
   Isopentenyldiphosphate + all-trans-Hexaprenyl diphosphate -> PPi + H+ + all-trans-Heptaprenyl diphosphate  (cytosol)
   Genes: (1350466_._4_._peg_._3178 or 1350466_._4_._peg_._3293) and 1350466_._4_._peg_._3179

241. rxn12008 (rxn12008_c), EC 2.5.1.-
   Isopentenyldiphosphate + all-trans-Heptaprenyl diphosphate -> PPi + H+ + Farnesylfarnesylgeraniol  (cytosol)

242. 4-methyl-trans-pent-2-enoyl-ACP:NAD+ oxidoreductase (A-specific) (rxn05445_c), EC 1.3.1.0
   NADH + H+ + 4-methyl-trans-pent-2-enoyl-ACP -> NAD + 4-methyl-pentanoyl-ACP  (cytosol)
   Genes: 1350466_._4_._peg_._506

243. 4-methyl-pentanoyl-ACP:malonyl-[acyl-carrier-protein] C-acyltransferase (decarboxylating) (rxn05413_c), EC 2.3.1.0
   Malonyl-acyl-carrierprotein- + 4-methyl-pentanoyl-ACP -> CO2 + ACP + 6-methyl-3-oxo-heptanoyl-ACP  (cytosol)
   Genes: (1350466_._4_._peg_._2749 or 1350466_._4_._peg_._496) and 1350466_._4_._peg_._500

244. 12-methyl-trans-tridec-2-enoyl-ACP:NAD+ oxidoreductase (A-specific) (rxn05449_c), EC 1.3.1.0
   NADH + H+ + 12-methyl-trans-tridec-2-enoyl-ACP -> NAD + 12-methyl-tridecanoyl-ACP  (cytosol)
   Genes: 1350466_._4_._peg_._506

245. 12-methyl-tridecanoyl-ACP:malonyl-[acyl-carrier-protein] C-acyltransferase (decarboxylating) (rxn05429_c), EC 2.3.1.0
   Malonyl-acyl-carrierprotein- + 12-methyl-tridecanoyl-ACP -> CO2 + ACP + 14-methyl-3-oxo-pentadecanoyl-ACP  (cytosol)
   Genes: (1350466_._4_._peg_._2749 or 1350466_._4_._peg_._496) and 1350466_._4_._peg_._500

246. [Protein]-L-serine epimerase (rxn06870_c), EC 5.1.1.16
   Protein serine <-> [Protein]-D-serine  (cytosol)
   Genes: 1350466_._4_._peg_._1014

247. ADP:D-ribose-5-phosphate adenylyltransferase (rxn00773_c), EC 2.7.7.35
   ADP + ribose-5-phosphate <-> Phosphate + ADPribose  (cytosol)
   Genes: 1350466_._4_._peg_._3400 or 1350466_._4_._peg_._3463

248. CMP-N-acetylneuraminate:alpha-N-acetylneuraminyl-2,3-beta-D-galactoside alpha-2,8-N-acetylneuraminyltransferase (rxn06728_c), EC 2.4.99.8
   CMP-N-acetylneuraminate + alpha-N-Acetylneuraminyl-2,3-beta-D-galactosyl-R <-> CMP + H+ + alpha-N-Acetylneuraminyl-2,8-alpha-N-acetylneuraminyl-2,3-beta-D- galactosyl-R  (cytosol)
   Genes: 1350466_._4_._peg_._435

249. isohexadecanoyl-lipoteichoic acid synthesis (n=24), linked, glucose substituted (rxn10306_c), EC 2.4.1.52
   24 UDP-glucose + Isohexadecanoyllipoteichoic acid (n=24), linked, unsubstituted <-> 24 UDP + Isohexadecanoyllipoteichoic acid (n=24), linked, glucose substituted  (cytosol)
   Genes: 1350466_._4_._peg_._207 or 1350466_._4_._peg_._212 or 1350466_._4_._peg_._213 or 1350466_._4_._peg_._214

250. Lysolecithin 2,3-acylmutase (rxn02391_c), EC 5.4.1.1
   3-Lysolecithin <-> 2-Lysolecithin  (cytosol)
   Genes: 1350466_._4_._peg_._2965

251. ADP:alpha-D-aldose-1-phosphate adenylyltransferase (rxn06322_c), EC 2.7.7.36
   ADP + beta-L-Aldose 1-phosphate <-> Phosphate + H+ + ADP-aldose  (cytosol)
   Genes: 1350466_._4_._peg_._264

252. isopentadecanoyl-phosphatidate cytidylyltransferase (rxn10223_c), EC 2.7.7.41
   CTP + 1,2-diisopentadecanoyl-sn-glycerol 3-phosphate <-> PPi + H+ + CDP-1,2-diisopentadecanoylglycerol  (cytosol)
   Genes: 1350466_._4_._peg_._817

253. Dihydrolipoamide:NAD+ oxidoreductase (rxn01241_c), EC 1.8.1.4
   NAD + Dihydrolipoamide <-> NADH + H+ + Lipoamide  (cytosol)
   Genes: 1350466_._4_._peg_._908

254. 6-phospho-beta-D-glucosyl-(1->4)-D-glucose 6-phosphoglucohydrolase (rxn00608_c), EC 3.2.1.86
   H2O + cellobiose 6-phoshate -> D-Glucose + D-glucose-6-phosphate  (cytosol)
   Genes: (1350466_._4_._peg_._1438 or 1350466_._4_._peg_._1439 or 1350466_._4_._peg_._1645 or 1350466_._4_._peg_._1747 or 1350466_._4_._peg_._2056 or 1350466_._4_._peg_._2059 or 1350466_._4_._peg_._2060 or 1350466_._4_._peg_._2621 or 1350466_._4_._peg_._282) or (1350466_._4_._peg_._1438 or 1350466_._4_._peg_._1439 or 1350466_._4_._peg_._1645 or 1350466_._4_._peg_._1747 or 1350466_._4_._peg_._2056 or 1350466_._4_._peg_._2059 or 1350466_._4_._peg_._2060 or 1350466_._4_._peg_._2621 or 1350466_._4_._peg_._282)

255. 8-methyl-trans-non-2-enoyl-ACP:NAD+ oxidoreductase (A-specific) (rxn05447_c), EC 1.3.1.0
   NADH + H+ + 8-methyl-trans-non-2-enoyl-ACP -> NAD + 8-methyl-nonanoyl-ACP  (cytosol)
   Genes: 1350466_._4_._peg_._506

256. 8-methyl-nonanoyl-ACP:malonyl-[acyl-carrier-protein] C-acyltransferase (decarboxylating) (rxn05421_c), EC 2.3.1.0
   Malonyl-acyl-carrierprotein- + 8-methyl-nonanoyl-ACP -> CO2 + ACP + 10-methyl-3-oxo-undecanoyl-ACP  (cytosol)
   Genes: (1350466_._4_._peg_._2749 or 1350466_._4_._peg_._496) and 1350466_._4_._peg_._500

257. Undecaprenyl-diphospho-N-acetylmuramoyl-(N-acetylglucosamine)- (rxn03409_c), EC 6.3.1.2
   ATP + NH3 + Undecaprenyl-diphospho-N-acetylmuramoyl--N-acetylglucosamine-L-ala-D-glu-meso-2-6-diaminopimeloyl-D-ala-D-ala -> ADP + Phosphate + H+ + Undecaprenyl-diphospho-N-acetylmuramoyl-(N-acetylglucosamine)-L-alanyl-D-glutaminyl-meso-2,6-diaminopimeloyl-D-alanyl-D-alanine  (cytosol)
   Genes: 1350466_._4_._peg_._416

258. adenylate kinase (Inorganic triphosphate) (rxn10052_c)
   AMP + Triphosphate <-> ADP + PPi  (cytosol)
   Genes: 1350466_._4_._peg_._3172

259. rxn04133 (rxn04133_c)
   H2O + 5-Hydroxyisourate -> CO2 + H+ + Allantoin  (cytosol)

260. Acetamide amidohydrolase (rxn00231_c), EC 3.5.1.4
   H2O + Acetamide -> NH3 + Acetate  (cytosol)
   Genes: 1350466_._4_._peg_._2613

261. hydrogen peroxide reductase (thioredoxin) (rxn09296_c), EC 1.11.1.-
   H2O2 + trdrd -> 2 H2O + trdox  (cytosol)
   Genes: Thioredoxin or Thioredoxin or Thioredoxin

262. trans-Octodec-2-enoyl-ACP:NAD+ oxidoreductase (A-specific) (rxn05464_c), EC 1.3.1.0
   NADH + H+ + trans-Octodec-2-enoyl-ACP -> NAD + Octodecanoyl-ACP  (cytosol)
   Genes: 1350466_._4_._peg_._506

263. CDP-diacylglycerol synthetase (n-C14:0) (rxn08307_c), EC 2.7.7.41
   CTP + 1,2-ditetradecanoyl-sn-glycerol 3-phosphate <-> PPi + H+ + CDP-1,2-ditetradecanoylglycerol  (cytosol)
   Genes: 1350466_._4_._peg_._817

264. 2-dehydropantoate formaldehyde-lyase (3-methyl-2-oxobutanoate-forming) (rxn00905_c), EC 2.1.2.11, 4.1.2.12
   2-Dehydropantoate <-> Formaldehyde + 3-Methyl-2-oxobutanoate  (cytosol)
   Genes: 1350466_._4_._peg_._1387

265. formaldehyde:NAD+ oxidoreductase (mycothiol-formylating) (rxn03618_c), EC 1.2.1.-, 1.2.1.66
   NAD + Formaldehyde + Mycothiol <-> NADH + H+ + S-Formylmycothiol  (cytosol)
   Genes: 1350466_._4_._peg_._1268

266. rxn11584 (rxn11584_c), EC 3.1.8.1
   H2O + Aryl dialkyl phosphate <-> H+ + Phenol + Dialkyl phosphate  (cytosol)
   Genes: 1350466_._4_._peg_._2862

267. Adenosine 3',5'-bisphosphate 3'-phosphohydrolase (rxn00137_c), EC 3.1.3.7
   H2O + Adenosine 3-5-bisphosphate -> Phosphate + AMP  (cytosol)

268. Lysophospholipase L2 (2-acylglycerophosphoethanolamine, n-C18:0) (rxn08843_c), EC 3.1.1.5
   H+ + Glycerophosphoethanolamine + ocdca -> H2O + 2-Acyl-sn-glycero-3-phosphoethanolamine (n-C18:0)  (cytosol)

269. Phospholipase A1 (phosphatidylethanolamine, n-C18:0) (periplasm) (rxn09135_c), EC 3.1.1.32
   H+ + ocdca + 2-Acyl-sn-glycero-3-phosphoethanolamine (n-C18:0) -> H2O + phosphatidylethanolamine dioctadecanoyl  (cytosol)

270. 2-octaprenyl-6-methoxyphenol hydroxylase (rxn12224_c)
   O2 + 2-Octaprenyl-6-methoxyphenol -> H2O + 2-Octaprenyl-6-methoxy-1,4-benzoquinone  (cytosol)

271. Lysophospholipase L1 (2-acylglycerophosphoglycerol, n-C18:0) (periplasm) (rxn08815_c), EC 3.1.1.5
   H+ + ocdca + Glycerophosphoglycerol -> H2O + 1-Acyl-sn-glycero-3-phosphoglycerol octadecanoyl  (cytosol)

272. Phospholipase A2 (phosphatidylglycerol, n-C18:0) (periplasm) (rxn09163_c), EC 3.1.1.4
   H+ + ocdca + 1-Acyl-sn-glycero-3-phosphoglycerol octadecanoyl -> H2O + Phosphatidylglycerol dioctadecanoyl  (cytosol)

273. stearoyl-cardiolipin synthase (rxn10336_c)
   2 Phosphatidylglycerol dioctadecanoyl -> Glycerol + Stearoylcardiolipin (B. subtilis)  (cytosol)

274. TECA4S (rxn10197_c)
   H2O + 30 UDP-glucose + 30 UDP-N-acetyl-D-galactosamine -> 30 UDP + 30 H+ + 30 UMP + tcam  (cytosol)

275. CDP-glycerol:poly(glycerophosphate) glycerophosphotransferase (rxn10192_c), EC 2.7.8.12
   45 CDPglycerol + N-Acetyl-beta-D-mannosaminyl-1,4-N-acetyl-D- glucosaminyldiphosphoundecaprenol -> 45 CMP + 45 H+ + Prenol-45n teichoic acid  (cytosol)

276. Poly(glycerol-phosphate) alpha-glucosyltransferase (rxn10193_c), EC 2.4.1.52
   45 UDP-glucose + Prenol-45n teichoic acid <-> 45 UDP + Prenol-45n teichoic acid-glucose substituted  (cytosol)
   Genes: 1350466_._4_._peg_._207 or 1350466_._4_._peg_._212 or 1350466_._4_._peg_._213 or 1350466_._4_._peg_._214

277. D-alanine-poly(phosphoribitol) ligase (rxn10191_c), EC 6.1.1.13
   45 ATP + 45 D-Alanine + Prenol-45n teichoic acid -> 45 PPi + 45 AMP + 90 H+ + Prenol-45n teichoic acid-alanine substituted  (cytosol)
   Genes: 1350466_._4_._peg_._786 and 1350466_._4_._peg_._788 and 1350466_._4_._peg_._789

278. 2-octaprenylphenol hydroxylase (rxn12225_c)
   O2 + 2 2-Octaprenylphenol -> 2 2-Octaprenyl-6-hydroxyphenol  (cytosol)

279. Methyltransferase (rxn11944_c), EC 2.1.1.-
   S-Adenosyl-L-methionine + Tetrahydropteroyltri-L-glutamate -> S-Adenosyl-homocysteine + H+ + 5-Methyltetrahydropteroyltri-L-glutamate  (cytosol)
   Genes: 1350466_._4_._peg_._261 or 1350466_._4_._peg_._662

280. S-Adenosyl-L-methionine:unsaturated-phospholipid methyltransferase (methenylating) (rxn06372_c), EC 2.1.1.16
   S-Adenosyl-L-methionine + Phospholipid olefinic fatty acid <-> S-Adenosyl-homocysteine + H+ + Phospholipid methylene fatty acid  (cytosol)
   Genes: 1350466_._4_._peg_._1986

281. S-adenosylmethione:2-demthylmenaquinone methyltransferase (menaquinone 7) (rxn13661_c)
   S-Adenosyl-homocysteine + H+ + Menaquinone 7 -> S-Adenosyl-L-methionine + 2dmmq7  (cytosol)

282. 1,4-dihydroxy-2-naphthoate octaprenyltransferase (rxn05267_c)
   NADH + CO2 + PPi + H+ + 2dmmq7 -> NAD + 1-4-Dihydroxy-2-naphthoate + all-trans-Heptaprenyl diphosphate  (cytosol)

283. ADP:alpha-D-aldose-1-phosphate adenylyltransferase (rxn12158_c), EC 2.7.7.36
   ADP + Glucose-1-phosphate <-> Phosphate + ADPglucose  (cytosol)
   Genes: 1350466_._4_._peg_._264

284. glycogen synthase (ADPGlc) (rxn08615_c), EC 2.4.1.21
   ADPglucose + glycogen(n-1) <-> ADP + Glycogen  (cytosol)
   Genes: 1350466_._4_._peg_._2236

285. 1,4-alpha-glucan-branching enzyme (rxn05740_c)
   Phosphate + Glycogen <-> Glucose-1-phosphate + glycogen(n-1)  (cytosol)
   Genes: 1350466_._4_._peg_._2237

286. biotin-carboxyl-carrier-protein:carbon-dioxide ligase (ADP-forming) (rxn06672_c), EC 6.3.4.14
   ATP + H2CO3 + Holo-[carboxylase] <-> ADP + Phosphate + H+ + Carboxybiotin-carboxyl-carrier protein  (cytosol)
   Genes: (1350466_._4_._peg_._2535 or 1350466_._4_._peg_._2996) and (1350466_._4_._peg_._2751 or 1350466_._4_._peg_._503)

287. Acetyl-CoA:carbon-dioxide ligase (ADP-forming) (rxn06673_c), EC 6.4.1.2
   Acetyl-CoA + Carboxybiotin-carboxyl-carrier protein -> Malonyl-CoA + Holo-[carboxylase]  (cytosol)
   Genes: (1350466_._4_._peg_._2752 or 1350466_._4_._peg_._504) and (1350466_._4_._peg_._2753 or 1350466_._4_._peg_._505)